MALME_3M (SysBioChalmers/EnzymeConstrained_humanModels): Heparan sulfate degradation
Organism: Homo sapiens
29 reactions and 11 genes.

1. HMR_7225, EC 3.2.1.166
   H2O + heparan sulfate proteoglycan => [protein]-L-serine + heparan sulfate, free chain  (lysosome)
   Genes: HPSE

2. HMR_7226, EC 3.1.6.14
   H2O + heparan sulfate, free chain => H+ + heparan sulfate, degradation product 1 + sulfate  (lysosome)
   Genes: GNS

3. HMR_7227, EC 3.10.1.1
   H2O + heparan sulfate, degradation product 1 => H+ + heparan sulfate, degradation product 2 + sulfate  (lysosome)
   Genes: SGSH

4. HMR_7228, EC 2.3.1.78
   acetyl-CoA [cytosol] + heparan sulfate, degradation product 2 [lysosome] => CoA [cytosol] + heparan sulfate, degradation product 3 [lysosome]
   Genes: HGSNAT

5. HMR_7229, EC 3.2.1.50
   H2O + heparan sulfate, degradation product 3 => heparan sulfate, degradation product 4 + N-acetylglucosamine  (lysosome)
   Genes: NAGLU

6. HMR_7230, EC 3.2.1.76
   H2O + heparan sulfate, degradation product 4 => heparan sulfate, degradation product 5 + L-iduronic acid  (lysosome)
   Genes: IDUA

7. HMR_7231, EC 3.1.6.14
   H2O + heparan sulfate, degradation product 5 => H+ + heparan sulfate, degradation product 6 + sulfate  (lysosome)
   Genes: GNS

8. HMR_7232, EC 3.10.1.1
   H2O + heparan sulfate, degradation product 6 => H+ + heparan sulfate, degradation product 7 + sulfate  (lysosome)
   Genes: SGSH

9. HMR_7233, EC 2.3.1.78
   acetyl-CoA [cytosol] + heparan sulfate, degradation product 7 [lysosome] => CoA [cytosol] + heparan sulfate, degradation product 8 [lysosome]
   Genes: HGSNAT

10. HMR_7234, EC 3.2.1.50
   H2O + heparan sulfate, degradation product 8 => heparan sulfate, degradation product 9 + N-acetylglucosamine  (lysosome)
   Genes: NAGLU

11. HMR_7235, EC 3.2.1.31
   H2O + heparan sulfate, degradation product 9 => glucuronate + heparan sulfate, degradation product 10  (lysosome)
   Genes: GUSB

12. HMR_7236
   H2O + heparan sulfate, degradation product 10 => H+ + heparan sulfate, degradation product 11 + sulfate  (lysosome)

13. HMR_7237, EC 3.1.6.14
   H2O + heparan sulfate, degradation product 11 => H+ + heparan sulfate, degradation product 12 + sulfate  (lysosome)
   Genes: GNS

14. HMR_7238, EC 3.10.1.1
   H2O + heparan sulfate, degradation product 12 => H+ + heparan sulfate, degradation product 13 + sulfate  (lysosome)
   Genes: SGSH

15. HMR_7239, EC 2.3.1.78
   acetyl-CoA [cytosol] + heparan sulfate, degradation product 13 [lysosome] => CoA [cytosol] + heparan sulfate, degradation product 14 [lysosome]
   Genes: HGSNAT

16. HMR_7240, EC 3.2.1.50
   H2O + heparan sulfate, degradation product 14 => heparan sulfate, degradation product 15 + N-acetylglucosamine  (lysosome)
   Genes: NAGLU

17. HMR_7241, EC 3.1.6.13
   H2O + heparan sulfate, degradation product 15 => H+ + heparan sulfate, degradation product 16 + sulfate  (lysosome)
   Genes: IDS

18. HMR_7242, EC 3.2.1.76
   H2O + heparan sulfate, degradation product 16 => heparan sulfate, degradation product 17 + L-iduronic acid  (lysosome)
   Genes: IDUA

19. HMR_7243
   H2O + heparan sulfate, degradation product 17 => H+ + heparan sulfate, degradation product 18 + sulfate  (lysosome)

20. HMR_7244, EC 3.10.1.1
   H2O + heparan sulfate, degradation product 18 => H+ + heparan sulfate, degradation product 19 + sulfate  (lysosome)
   Genes: SGSH

21. HMR_7245, EC 2.3.1.78
   acetyl-CoA [cytosol] + heparan sulfate, degradation product 19 [lysosome] => CoA [cytosol] + heparan sulfate, degradation product 20 [lysosome]
   Genes: HGSNAT

22. HMR_7246, EC 3.2.1.50
   H2O + heparan sulfate, degradation product 20 => heparan sulfate, degradation product 21 + N-acetylglucosamine  (lysosome)
   Genes: NAGLU

23. HMR_7247, EC 3.1.6.13
   H2O + heparan sulfate, degradation product 21 => H+ + heparan sulfate, degradation product 22 + sulfate  (lysosome)
   Genes: IDS

24. HMR_7248, EC 3.2.1.76
   H2O + heparan sulfate, degradation product 22 => heparan sulfate, degradation product 23 + L-iduronic acid  (lysosome)
   Genes: IDUA

25. HMR_7249
   H2O + heparan sulfate, degradation product 23 => H+ + heparan sulfate, degradation product 24 + sulfate  (lysosome)

26. HMR_7250, EC 3.2.1.50
   H2O + heparan sulfate, degradation product 24 => heparan sulfate, degradation product 25 + N-acetylglucosamine  (lysosome)
   Genes: NAGLU

27. HMR_7571, EC 3.2.1.31
   H2O + hyaluronate => glucuronate + hyaluronan degradation product 1  (lysosome)
   Genes: GUSB

28. HMR_7572, EC 3.2.1.52
   H2O + hyaluronan degradation product 1 => hyaluronan biosynthesis, precursor 1 + N-acetylglucosamine  (lysosome)
   Genes: HEXB or HEXD or HEXA

29. HMR_7573
   2 H2O + hyaluronan biosynthesis, precursor 1 => glucuronate + N-acetylglucosamine  (lysosome)
   Genes: GUSB

Genes: HPSE, GNS, SGSH, HGSNAT, NAGLU, IDUA, GUSB, IDS, HEXB, HEXD, HEXA